AGORA2 Escherichia coli XH140A: Tetrahydrobiopterin metabolism
Organism: Escherichia coli XH140A
3 reactions and 2 genes.

1. 6, 7-Dihydropteridine Reductase, EC 1.5.1.34
   6,7-dihydrobiopterin + proton + Nicotinamide adenine dinucleotide - reduced → Nicotinamide adenine dinucleotide + 5,6,7,8-tetrahydrobiopterin  (cytosol)
   Genes: IAE_RS01995

2. GTP Cyclohydrolase I, EC 3.5.4.16
   GTP + Water → 7,8-dihydroneopterin 3-triphosphate(4-) + Formate + proton  (cytosol)
   Genes: 1068608.3.1315_1.peg

3. NADPH:6, 7-Dihydropteridine Oxidoreductase Ec:1.5.1.34
   6,7-dihydrobiopterin + proton + Nicotinamide adenine dinucleotide phosphate - reduced → Nicotinamide adenine dinucleotide phosphate + 5,6,7,8-tetrahydrobiopterin  (cytosol)
   Genes: IAE_RS01995